One subsystem of Model Exported from COBRA Toolbox (emilpaulitz/PCM), a genome-scale metabolic model of an organism or community that the file does not name: 3 reactions and 3 genes.

1. L-glutamate:ferredoxin oxidoreductase (transaminating), EC 1.4.7.1
   alpha-Ketoglutarate, 2-Oxoglutarate + Glutamine + 2 H+, proton + 2 Reduced ferredoxin + 0.30047 prot_G00565 => 2 Glutamate + 2 Oxidized ferredoxin  (chloroplast)
   Genes: ATTul_0_2G40030
   KEGG R00021; MetaNetX MNXR100245

2. L-glutamate:ferredoxin oxidoreductase (transaminating), EC 1.4.7.1
   alpha-Ketoglutarate, 2-Oxoglutarate + Glutamine + 2 H+, proton + 2 Reduced ferredoxin + 0.298901 prot_G01443 => 2 Glutamate + 2 Oxidized ferredoxin  (chloroplast)
   Genes: ATTul_0_5G12960
   KEGG R00021; MetaNetX MNXR100245

3. L-glutamate:ferredoxin oxidoreductase (transaminating), EC 1.4.7.1
   alpha-Ketoglutarate, 2-Oxoglutarate + Glutamine + 2 H+, proton + 2 Reduced ferredoxin + 0.40953 prot_G01286 => 2 Glutamate + 2 Oxidized ferredoxin  (chloroplast)
   Genes: ATTul_0_5G51990
   KEGG R00021; MetaNetX MNXR100245

Genes: ATTul_0_2G40030, ATTul_0_5G12960, ATTul_0_5G51990

Subsystem: MetaCyc:L-glutamate biosynthesis V